pcYeast (hongzhonglu/Unified_Yeast_GEMs_Database): Reactions with no subsystem (part 127 of 154)
Organism: Saccharomyces cerevisiae S288C
16594 reactions and 677 genes.

14444. biosynthesis of YER105C Peptide (YER105C_translation)
   5592 H2O + 2808 ATP + 2784 GTP + 29 Ala-tRNA(GCA) + 12 Ala-tRNA(GCC) + 4 Ala-tRNA(GCG) + 31 Ala-tRNA(GCU) + 22 Arg-tRNA(AGA) + 10 Arg-tRNA(CGU) + 28 Asn-tRNA(AAC) + 59 Asn-tRNA(AAU) + 22 Asp-tRNA(GAC) + 61 Asp-tRNA(GAU) + 28 Gln-tRNA(CAA) + 9 Gln-tRNA(CAG) + 63 Glu-tRNA(GAA) + 23 Glu-tRNA(GAG) + 8 Gly-tRNA(GGC) + 7 Gly-tRNA(GGG) + 28 Gly-tRNA(GGU) + 8 His-tRNA(CAC) + 16 His-tRNA(CAU) + 43 Ile-tRNA(AUA) + 20 Ile-tRNA(AUC) + 45 Ile-tRNA(AUU) + 26 Leu-tRNA(CUA) + 11 Leu-tRNA(CUC) + 8 Leu-tRNA(CUG) + 20 Leu-tRNA(CUU) + 49 Leu-tRNA(UUA) + 34 Leu-tRNA(UUG) + 68 Lys-tRNA(AAA) + 24 Lys-tRNA(AAG) + Met1-tRNA(AUG1) + 13 Met2-tRNA(AUG) + 32 Phe-tRNA(UUC) + 39 Phe-tRNA(UUU) + 19 Pro-tRNA(CCA) + 9 Pro-tRNA(CCC) + 15 Pro-tRNA(CCU) + 19 Ser-tRNA(AGC) + 35 Ser-tRNA(UCA) + 16 Ser-tRNA(UCC) + 9 Ser-tRNA(UCG) + 41 Ser-tRNA(UCU) + 23 Thr-tRNA(ACA) + 13 Thr-tRNA(ACC) + 26 Thr-tRNA(ACU) + 9 Trp-tRNA(UGG) + 22 Tyr-tRNA(UAC) + 33 Tyr-tRNA(UAU) + 20 Val-tRNA(GUA) + 14 Val-tRNA(GUC) + 18 Val-tRNA(GUG) + 31 Val-tRNA(GUU) + 19 Arg-tRNA(AGG) + 8 Arg-tRNA(CGC) + Arg-tRNA(CGG) + 7 Cys-tRNA(UGC) + 14 Cys-tRNA(UGU) + 22 Gly-tRNA(GGA) + 8 Pro-tRNA(CCG) + 24 Ser-tRNA(AGU) + 12 Thr-tRNA(ACG) + 3 Arg-tRNA(CGA) => 5592 H+ + 5592 phosphate + 2808 ADP + 2784 GDP + 68 tRNA(AAA) + 28 tRNA(AAC) + 24 tRNA(AAG) + 59 tRNA(AAU) + 23 tRNA(ACA) + 13 tRNA(ACC) + 26 tRNA(ACU) + 22 tRNA(AGA) + 19 tRNA(AGC) + 43 tRNA(AUA) + 20 tRNA(AUC) + 13 tRNA(AUG) + tRNA(AUG1) + 45 tRNA(AUU) + 28 tRNA(CAA) + 8 tRNA(CAC) + 9 tRNA(CAG) + 16 tRNA(CAU) + 19 tRNA(CCA) + 9 tRNA(CCC) + 15 tRNA(CCU) + 10 tRNA(CGU) + 26 tRNA(CUA) + 11 tRNA(CUC) + 8 tRNA(CUG) + 20 tRNA(CUU) + 63 tRNA(GAA) + 22 tRNA(GAC) + 23 tRNA(GAG) + 61 tRNA(GAU) + 29 tRNA(GCA) + 12 tRNA(GCC) + 4 tRNA(GCG) + 31 tRNA(GCU) + 8 tRNA(GGC) + 7 tRNA(GGG) + 28 tRNA(GGU) + 20 tRNA(GUA) + 14 tRNA(GUC) + 18 tRNA(GUG) + 31 tRNA(GUU) + 22 tRNA(UAC) + 33 tRNA(UAU) + 35 tRNA(UCA) + 16 tRNA(UCC) + 9 tRNA(UCG) + 41 tRNA(UCU) + 9 tRNA(UGG) + 49 tRNA(UUA) + 32 tRNA(UUC) + 34 tRNA(UUG) + 39 tRNA(UUU) + 12 tRNA(ACG) + 19 tRNA(AGG) + 24 tRNA(AGU) + 8 tRNA(CCG) + 8 tRNA(CGC) + tRNA(CGG) + 22 tRNA(GGA) + 7 tRNA(UGC) + 14 tRNA(UGU) + 3 tRNA(CGA) + YER105C_peptide  (cytoplasm)
   Genes: Ribosome

14445. biosynthesis of YKR082W Peptide (YKR082W_translation)
   4693 H2O + 2377 ATP + 2316 GTP + 7 Ala-tRNA(GCA) + 6 Ala-tRNA(GCC) + 6 Ala-tRNA(GCG) + 11 Ala-tRNA(GCU) + 11 Arg-tRNA(AGA) + 5 Arg-tRNA(CGU) + 40 Asn-tRNA(AAC) + 59 Asn-tRNA(AAU) + 20 Asp-tRNA(GAC) + 51 Asp-tRNA(GAU) + 31 Gln-tRNA(CAA) + 17 Gln-tRNA(CAG) + 56 Glu-tRNA(GAA) + 30 Glu-tRNA(GAG) + 9 Gly-tRNA(GGC) + 6 Gly-tRNA(GGG) + 11 Gly-tRNA(GGU) + 10 His-tRNA(CAC) + 13 His-tRNA(CAU) + 34 Ile-tRNA(AUA) + 26 Ile-tRNA(AUC) + 36 Ile-tRNA(AUU) + 18 Leu-tRNA(CUA) + 7 Leu-tRNA(CUC) + 14 Leu-tRNA(CUG) + 17 Leu-tRNA(CUU) + 40 Leu-tRNA(UUA) + 35 Leu-tRNA(UUG) + 52 Lys-tRNA(AAA) + 31 Lys-tRNA(AAG) + Met1-tRNA(AUG1) + 16 Met2-tRNA(AUG) + 29 Phe-tRNA(UUC) + 40 Phe-tRNA(UUU) + 12 Pro-tRNA(CCA) + 13 Pro-tRNA(CCC) + 12 Pro-tRNA(CCU) + 13 Ser-tRNA(AGC) + 19 Ser-tRNA(UCA) + 15 Ser-tRNA(UCC) + 9 Ser-tRNA(UCG) + 30 Ser-tRNA(UCU) + 24 Thr-tRNA(ACA) + 10 Thr-tRNA(ACC) + 20 Thr-tRNA(ACU) + 11 Trp-tRNA(UGG) + 14 Tyr-tRNA(UAC) + 29 Tyr-tRNA(UAU) + 19 Val-tRNA(GUA) + 9 Val-tRNA(GUC) + 12 Val-tRNA(GUG) + 28 Val-tRNA(GUU) + 8 Arg-tRNA(AGG) + Arg-tRNA(CGC) + Arg-tRNA(CGG) + 5 Cys-tRNA(UGC) + 10 Cys-tRNA(UGU) + 13 Gly-tRNA(GGA) + 3 Pro-tRNA(CCG) + 12 Ser-tRNA(AGU) + 9 Thr-tRNA(ACG) + Arg-tRNA(CGA) => 4693 H+ + 4693 phosphate + 2377 ADP + 2316 GDP + 52 tRNA(AAA) + 40 tRNA(AAC) + 31 tRNA(AAG) + 59 tRNA(AAU) + 24 tRNA(ACA) + 10 tRNA(ACC) + 20 tRNA(ACU) + 11 tRNA(AGA) + 13 tRNA(AGC) + 34 tRNA(AUA) + 26 tRNA(AUC) + 16 tRNA(AUG) + tRNA(AUG1) + 36 tRNA(AUU) + 31 tRNA(CAA) + 10 tRNA(CAC) + 17 tRNA(CAG) + 13 tRNA(CAU) + 12 tRNA(CCA) + 13 tRNA(CCC) + 12 tRNA(CCU) + 5 tRNA(CGU) + 18 tRNA(CUA) + 7 tRNA(CUC) + 14 tRNA(CUG) + 17 tRNA(CUU) + 56 tRNA(GAA) + 20 tRNA(GAC) + 30 tRNA(GAG) + 51 tRNA(GAU) + 7 tRNA(GCA) + 6 tRNA(GCC) + 6 tRNA(GCG) + 11 tRNA(GCU) + 9 tRNA(GGC) + 6 tRNA(GGG) + 11 tRNA(GGU) + 19 tRNA(GUA) + 9 tRNA(GUC) + 12 tRNA(GUG) + 28 tRNA(GUU) + 14 tRNA(UAC) + 29 tRNA(UAU) + 19 tRNA(UCA) + 15 tRNA(UCC) + 9 tRNA(UCG) + 30 tRNA(UCU) + 11 tRNA(UGG) + 40 tRNA(UUA) + 29 tRNA(UUC) + 35 tRNA(UUG) + 40 tRNA(UUU) + 9 tRNA(ACG) + 8 tRNA(AGG) + 12 tRNA(AGU) + 3 tRNA(CCG) + tRNA(CGC) + tRNA(CGG) + 13 tRNA(GGA) + 5 tRNA(UGC) + 10 tRNA(UGU) + tRNA(CGA) + YKR082W_peptide  (cytoplasm)
   Genes: Ribosome

14446. biosynthesis of YKL057C Peptide (YKL057C_translation)
   4238 H2O + 2162 ATP + 2076 GTP + 11 Ala-tRNA(GCA) + 3 Ala-tRNA(GCC) + Ala-tRNA(GCG) + 16 Ala-tRNA(GCU) + 18 Arg-tRNA(AGA) + 3 Arg-tRNA(CGU) + 25 Asn-tRNA(AAC) + 49 Asn-tRNA(AAU) + 12 Asp-tRNA(GAC) + 52 Asp-tRNA(GAU) + 28 Gln-tRNA(CAA) + 14 Gln-tRNA(CAG) + 49 Glu-tRNA(GAA) + 17 Glu-tRNA(GAG) + 7 Gly-tRNA(GGC) + 4 Gly-tRNA(GGG) + 16 Gly-tRNA(GGU) + 9 His-tRNA(CAC) + 18 His-tRNA(CAU) + 21 Ile-tRNA(AUA) + 16 Ile-tRNA(AUC) + 29 Ile-tRNA(AUU) + 17 Leu-tRNA(CUA) + 10 Leu-tRNA(CUC) + 10 Leu-tRNA(CUG) + 22 Leu-tRNA(CUU) + 47 Leu-tRNA(UUA) + 44 Leu-tRNA(UUG) + 31 Lys-tRNA(AAA) + 20 Lys-tRNA(AAG) + Met1-tRNA(AUG1) + 14 Met2-tRNA(AUG) + 31 Phe-tRNA(UUC) + 40 Phe-tRNA(UUU) + 5 Pro-tRNA(CCA) + 7 Pro-tRNA(CCC) + 9 Pro-tRNA(CCU) + 8 Ser-tRNA(AGC) + 23 Ser-tRNA(UCA) + 14 Ser-tRNA(UCC) + 3 Ser-tRNA(UCG) + 27 Ser-tRNA(UCU) + 22 Thr-tRNA(ACA) + 6 Thr-tRNA(ACC) + 20 Thr-tRNA(ACU) + 10 Trp-tRNA(UGG) + 19 Tyr-tRNA(UAC) + 33 Tyr-tRNA(UAU) + 12 Val-tRNA(GUA) + 6 Val-tRNA(GUC) + 8 Val-tRNA(GUG) + 29 Val-tRNA(GUU) + 6 Arg-tRNA(AGG) + 3 Arg-tRNA(CGC) + Arg-tRNA(CGG) + 5 Cys-tRNA(UGC) + 13 Cys-tRNA(UGU) + 7 Gly-tRNA(GGA) + 3 Pro-tRNA(CCG) + 21 Ser-tRNA(AGU) + 8 Thr-tRNA(ACG) + 4 Arg-tRNA(CGA) => 4238 H+ + 4238 phosphate + 2162 ADP + 2076 GDP + 31 tRNA(AAA) + 25 tRNA(AAC) + 20 tRNA(AAG) + 49 tRNA(AAU) + 22 tRNA(ACA) + 6 tRNA(ACC) + 20 tRNA(ACU) + 18 tRNA(AGA) + 8 tRNA(AGC) + 21 tRNA(AUA) + 16 tRNA(AUC) + 14 tRNA(AUG) + tRNA(AUG1) + 29 tRNA(AUU) + 28 tRNA(CAA) + 9 tRNA(CAC) + 14 tRNA(CAG) + 18 tRNA(CAU) + 5 tRNA(CCA) + 7 tRNA(CCC) + 9 tRNA(CCU) + 3 tRNA(CGU) + 17 tRNA(CUA) + 10 tRNA(CUC) + 10 tRNA(CUG) + 22 tRNA(CUU) + 49 tRNA(GAA) + 12 tRNA(GAC) + 17 tRNA(GAG) + 52 tRNA(GAU) + 11 tRNA(GCA) + 3 tRNA(GCC) + tRNA(GCG) + 16 tRNA(GCU) + 7 tRNA(GGC) + 4 tRNA(GGG) + 16 tRNA(GGU) + 12 tRNA(GUA) + 6 tRNA(GUC) + 8 tRNA(GUG) + 29 tRNA(GUU) + 19 tRNA(UAC) + 33 tRNA(UAU) + 23 tRNA(UCA) + 14 tRNA(UCC) + 3 tRNA(UCG) + 27 tRNA(UCU) + 10 tRNA(UGG) + 47 tRNA(UUA) + 31 tRNA(UUC) + 44 tRNA(UUG) + 40 tRNA(UUU) + 8 tRNA(ACG) + 6 tRNA(AGG) + 21 tRNA(AGU) + 3 tRNA(CCG) + 3 tRNA(CGC) + tRNA(CGG) + 7 tRNA(GGA) + 5 tRNA(UGC) + 13 tRNA(UGU) + 4 tRNA(CGA) + YKL057C_peptide  (cytoplasm)
   Genes: Ribosome

14447. biosynthesis of YGL092W Peptide (YGL092W_translation)
   5400 H2O + 2764 ATP + 2636 GTP + 21 Ala-tRNA(GCA) + 18 Ala-tRNA(GCC) + 7 Ala-tRNA(GCG) + 26 Ala-tRNA(GCU) + 22 Arg-tRNA(AGA) + 8 Arg-tRNA(CGU) + 27 Asn-tRNA(AAC) + 74 Asn-tRNA(AAU) + 24 Asp-tRNA(GAC) + 47 Asp-tRNA(GAU) + 40 Gln-tRNA(CAA) + 13 Gln-tRNA(CAG) + 62 Glu-tRNA(GAA) + 22 Glu-tRNA(GAG) + 15 Gly-tRNA(GGC) + 12 Gly-tRNA(GGG) + 37 Gly-tRNA(GGU) + 3 His-tRNA(CAC) + 9 His-tRNA(CAU) + 24 Ile-tRNA(AUA) + 12 Ile-tRNA(AUC) + 32 Ile-tRNA(AUU) + 16 Leu-tRNA(CUA) + 12 Leu-tRNA(CUC) + 11 Leu-tRNA(CUG) + 14 Leu-tRNA(CUU) + 47 Leu-tRNA(UUA) + 34 Leu-tRNA(UUG) + 55 Lys-tRNA(AAA) + 36 Lys-tRNA(AAG) + Met1-tRNA(AUG1) + 18 Met2-tRNA(AUG) + 16 Phe-tRNA(UUC) + 52 Phe-tRNA(UUU) + 23 Pro-tRNA(CCA) + 9 Pro-tRNA(CCC) + 18 Pro-tRNA(CCU) + 15 Ser-tRNA(AGC) + 41 Ser-tRNA(UCA) + 20 Ser-tRNA(UCC) + 13 Ser-tRNA(UCG) + 41 Ser-tRNA(UCU) + 30 Thr-tRNA(ACA) + 12 Thr-tRNA(ACC) + 29 Thr-tRNA(ACU) + 11 Trp-tRNA(UGG) + 10 Tyr-tRNA(UAC) + 25 Tyr-tRNA(UAU) + 15 Val-tRNA(GUA) + 5 Val-tRNA(GUC) + 9 Val-tRNA(GUG) + 27 Val-tRNA(GUU) + 14 Arg-tRNA(AGG) + 2 Arg-tRNA(CGC) + 5 Cys-tRNA(UGC) + 9 Cys-tRNA(UGU) + 20 Gly-tRNA(GGA) + 8 Pro-tRNA(CCG) + 24 Ser-tRNA(AGU) + 14 Thr-tRNA(ACG) + Arg-tRNA(CGA) => 5400 H+ + 5400 phosphate + 2764 ADP + 2636 GDP + 55 tRNA(AAA) + 27 tRNA(AAC) + 36 tRNA(AAG) + 74 tRNA(AAU) + 30 tRNA(ACA) + 12 tRNA(ACC) + 29 tRNA(ACU) + 22 tRNA(AGA) + 15 tRNA(AGC) + 24 tRNA(AUA) + 12 tRNA(AUC) + 18 tRNA(AUG) + tRNA(AUG1) + 32 tRNA(AUU) + 40 tRNA(CAA) + 3 tRNA(CAC) + 13 tRNA(CAG) + 9 tRNA(CAU) + 23 tRNA(CCA) + 9 tRNA(CCC) + 18 tRNA(CCU) + 8 tRNA(CGU) + 16 tRNA(CUA) + 12 tRNA(CUC) + 11 tRNA(CUG) + 14 tRNA(CUU) + 62 tRNA(GAA) + 24 tRNA(GAC) + 22 tRNA(GAG) + 47 tRNA(GAU) + 21 tRNA(GCA) + 18 tRNA(GCC) + 7 tRNA(GCG) + 26 tRNA(GCU) + 15 tRNA(GGC) + 12 tRNA(GGG) + 37 tRNA(GGU) + 15 tRNA(GUA) + 5 tRNA(GUC) + 9 tRNA(GUG) + 27 tRNA(GUU) + 10 tRNA(UAC) + 25 tRNA(UAU) + 41 tRNA(UCA) + 20 tRNA(UCC) + 13 tRNA(UCG) + 41 tRNA(UCU) + 11 tRNA(UGG) + 47 tRNA(UUA) + 16 tRNA(UUC) + 34 tRNA(UUG) + 52 tRNA(UUU) + 14 tRNA(ACG) + 14 tRNA(AGG) + 24 tRNA(AGU) + 8 tRNA(CCG) + 2 tRNA(CGC) + 20 tRNA(GGA) + 5 tRNA(UGC) + 9 tRNA(UGU) + tRNA(CGA) + YGL092W_peptide  (cytoplasm)
   Genes: Ribosome

14448. biosynthesis of YJR042W Peptide (YJR042W_translation)
   3007 H2O + 1517 ATP + 1490 GTP + 19 Ala-tRNA(GCA) + 6 Ala-tRNA(GCC) + 10 Ala-tRNA(GCG) + 9 Ala-tRNA(GCU) + 14 Arg-tRNA(AGA) + 2 Arg-tRNA(CGU) + 10 Asn-tRNA(AAC) + 28 Asn-tRNA(AAU) + 18 Asp-tRNA(GAC) + 40 Asp-tRNA(GAU) + 19 Gln-tRNA(CAA) + 5 Gln-tRNA(CAG) + 46 Glu-tRNA(GAA) + 15 Glu-tRNA(GAG) + 5 Gly-tRNA(GGC) + 4 Gly-tRNA(GGG) + 16 Gly-tRNA(GGU) + 3 His-tRNA(CAC) + 2 His-tRNA(CAU) + 14 Ile-tRNA(AUA) + 6 Ile-tRNA(AUC) + 29 Ile-tRNA(AUU) + 13 Leu-tRNA(CUA) + 2 Leu-tRNA(CUC) + 16 Leu-tRNA(CUG) + 13 Leu-tRNA(CUU) + 31 Leu-tRNA(UUA) + 19 Leu-tRNA(UUG) + 25 Lys-tRNA(AAA) + 18 Lys-tRNA(AAG) + Met1-tRNA(AUG1) + 20 Met2-tRNA(AUG) + 15 Phe-tRNA(UUC) + 20 Phe-tRNA(UUU) + 14 Pro-tRNA(CCA) + 2 Pro-tRNA(CCC) + 8 Pro-tRNA(CCU) + 7 Ser-tRNA(AGC) + 18 Ser-tRNA(UCA) + 5 Ser-tRNA(UCC) + 4 Ser-tRNA(UCG) + 12 Ser-tRNA(UCU) + 12 Thr-tRNA(ACA) + 6 Thr-tRNA(ACC) + 5 Thr-tRNA(ACU) + 11 Trp-tRNA(UGG) + 10 Tyr-tRNA(UAC) + 21 Tyr-tRNA(UAU) + 12 Val-tRNA(GUA) + 7 Val-tRNA(GUC) + 13 Val-tRNA(GUG) + 12 Val-tRNA(GUU) + 6 Arg-tRNA(AGG) + Arg-tRNA(CGC) + Arg-tRNA(CGG) + 4 Cys-tRNA(UGC) + 8 Cys-tRNA(UGU) + 5 Gly-tRNA(GGA) + 2 Pro-tRNA(CCG) + 15 Ser-tRNA(AGU) + 7 Thr-tRNA(ACG) + 3 Arg-tRNA(CGA) => 3007 H+ + 3007 phosphate + 1517 ADP + 1490 GDP + 25 tRNA(AAA) + 10 tRNA(AAC) + 18 tRNA(AAG) + 28 tRNA(AAU) + 12 tRNA(ACA) + 6 tRNA(ACC) + 5 tRNA(ACU) + 14 tRNA(AGA) + 7 tRNA(AGC) + 14 tRNA(AUA) + 6 tRNA(AUC) + 20 tRNA(AUG) + tRNA(AUG1) + 29 tRNA(AUU) + 19 tRNA(CAA) + 3 tRNA(CAC) + 5 tRNA(CAG) + 2 tRNA(CAU) + 14 tRNA(CCA) + 2 tRNA(CCC) + 8 tRNA(CCU) + 2 tRNA(CGU) + 13 tRNA(CUA) + 2 tRNA(CUC) + 16 tRNA(CUG) + 13 tRNA(CUU) + 46 tRNA(GAA) + 18 tRNA(GAC) + 15 tRNA(GAG) + 40 tRNA(GAU) + 19 tRNA(GCA) + 6 tRNA(GCC) + 10 tRNA(GCG) + 9 tRNA(GCU) + 5 tRNA(GGC) + 4 tRNA(GGG) + 16 tRNA(GGU) + 12 tRNA(GUA) + 7 tRNA(GUC) + 13 tRNA(GUG) + 12 tRNA(GUU) + 10 tRNA(UAC) + 21 tRNA(UAU) + 18 tRNA(UCA) + 5 tRNA(UCC) + 4 tRNA(UCG) + 12 tRNA(UCU) + 11 tRNA(UGG) + 31 tRNA(UUA) + 15 tRNA(UUC) + 19 tRNA(UUG) + 20 tRNA(UUU) + 7 tRNA(ACG) + 6 tRNA(AGG) + 15 tRNA(AGU) + 2 tRNA(CCG) + tRNA(CGC) + tRNA(CGG) + 5 tRNA(GGA) + 4 tRNA(UGC) + 8 tRNA(UGU) + 3 tRNA(CGA) + YJR042W_peptide  (cytoplasm)
   Genes: Ribosome

14449. biosynthesis of YDL116W Peptide (YDL116W_translation)
   2997 H2O + 1543 ATP + 1454 GTP + 8 Ala-tRNA(GCA) + 10 Ala-tRNA(GCC) + 6 Ala-tRNA(GCG) + 12 Ala-tRNA(GCU) + 14 Arg-tRNA(AGA) + Arg-tRNA(CGU) + 20 Asn-tRNA(AAC) + 24 Asn-tRNA(AAU) + 10 Asp-tRNA(GAC) + 32 Asp-tRNA(GAU) + 24 Gln-tRNA(CAA) + 6 Gln-tRNA(CAG) + 55 Glu-tRNA(GAA) + 17 Glu-tRNA(GAG) + 5 Gly-tRNA(GGC) + 3 Gly-tRNA(GGG) + 7 Gly-tRNA(GGU) + 6 His-tRNA(CAC) + 9 His-tRNA(CAU) + 23 Ile-tRNA(AUA) + 9 Ile-tRNA(AUC) + 32 Ile-tRNA(AUU) + 7 Leu-tRNA(CUA) + 5 Leu-tRNA(CUC) + 14 Leu-tRNA(CUG) + 16 Leu-tRNA(CUU) + 33 Leu-tRNA(UUA) + 22 Leu-tRNA(UUG) + 19 Lys-tRNA(AAA) + 23 Lys-tRNA(AAG) + Met1-tRNA(AUG1) + 10 Met2-tRNA(AUG) + 13 Phe-tRNA(UUC) + 15 Phe-tRNA(UUU) + 9 Pro-tRNA(CCA) + 5 Pro-tRNA(CCC) + 9 Pro-tRNA(CCU) + 5 Ser-tRNA(AGC) + 15 Ser-tRNA(UCA) + 7 Ser-tRNA(UCC) + 8 Ser-tRNA(UCG) + 18 Ser-tRNA(UCU) + 10 Thr-tRNA(ACA) + 6 Thr-tRNA(ACC) + 14 Thr-tRNA(ACU) + 9 Trp-tRNA(UGG) + 5 Tyr-tRNA(UAC) + 23 Tyr-tRNA(UAU) + 8 Val-tRNA(GUA) + 8 Val-tRNA(GUC) + 8 Val-tRNA(GUG) + 13 Val-tRNA(GUU) + 7 Arg-tRNA(AGG) + 4 Arg-tRNA(CGC) + 4 Cys-tRNA(UGC) + 3 Cys-tRNA(UGU) + 6 Gly-tRNA(GGA) + Pro-tRNA(CCG) + 7 Ser-tRNA(AGU) + 2 Thr-tRNA(ACG) + Arg-tRNA(CGA) => 2997 H+ + 2997 phosphate + 1543 ADP + 1454 GDP + 19 tRNA(AAA) + 20 tRNA(AAC) + 23 tRNA(AAG) + 24 tRNA(AAU) + 10 tRNA(ACA) + 6 tRNA(ACC) + 14 tRNA(ACU) + 14 tRNA(AGA) + 5 tRNA(AGC) + 23 tRNA(AUA) + 9 tRNA(AUC) + 10 tRNA(AUG) + tRNA(AUG1) + 32 tRNA(AUU) + 24 tRNA(CAA) + 6 tRNA(CAC) + 6 tRNA(CAG) + 9 tRNA(CAU) + 9 tRNA(CCA) + 5 tRNA(CCC) + 9 tRNA(CCU) + tRNA(CGU) + 7 tRNA(CUA) + 5 tRNA(CUC) + 14 tRNA(CUG) + 16 tRNA(CUU) + 55 tRNA(GAA) + 10 tRNA(GAC) + 17 tRNA(GAG) + 32 tRNA(GAU) + 8 tRNA(GCA) + 10 tRNA(GCC) + 6 tRNA(GCG) + 12 tRNA(GCU) + 5 tRNA(GGC) + 3 tRNA(GGG) + 7 tRNA(GGU) + 8 tRNA(GUA) + 8 tRNA(GUC) + 8 tRNA(GUG) + 13 tRNA(GUU) + 5 tRNA(UAC) + 23 tRNA(UAU) + 15 tRNA(UCA) + 7 tRNA(UCC) + 8 tRNA(UCG) + 18 tRNA(UCU) + 9 tRNA(UGG) + 33 tRNA(UUA) + 13 tRNA(UUC) + 22 tRNA(UUG) + 15 tRNA(UUU) + 2 tRNA(ACG) + 7 tRNA(AGG) + 7 tRNA(AGU) + tRNA(CCG) + 4 tRNA(CGC) + 6 tRNA(GGA) + 4 tRNA(UGC) + 3 tRNA(UGU) + tRNA(CGA) + YDL116W_peptide  (cytoplasm)
   Genes: Ribosome

14450. biosynthesis of YGL100W Peptide (YGL100W_translation)
   1446 H2O + 746 ATP + 700 GTP + 8 Ala-tRNA(GCA) + 7 Ala-tRNA(GCC) + 3 Ala-tRNA(GCG) + 7 Ala-tRNA(GCU) + 9 Arg-tRNA(AGA) + 3 Arg-tRNA(CGU) + 4 Asn-tRNA(AAC) + 9 Asn-tRNA(AAU) + 11 Asp-tRNA(GAC) + 19 Asp-tRNA(GAU) + 10 Gln-tRNA(CAA) + 2 Gln-tRNA(CAG) + 14 Glu-tRNA(GAA) + 6 Glu-tRNA(GAG) + 4 Gly-tRNA(GGC) + 4 Gly-tRNA(GGG) + 8 Gly-tRNA(GGU) + 2 His-tRNA(CAC) + 9 His-tRNA(CAU) + 3 Ile-tRNA(AUA) + 6 Ile-tRNA(AUC) + 9 Ile-tRNA(AUU) + 5 Leu-tRNA(CUA) + 5 Leu-tRNA(CUC) + 4 Leu-tRNA(CUG) + 5 Leu-tRNA(CUU) + 12 Leu-tRNA(UUA) + 4 Leu-tRNA(UUG) + 16 Lys-tRNA(AAA) + 6 Lys-tRNA(AAG) + Met1-tRNA(AUG1) + 4 Met2-tRNA(AUG) + Phe-tRNA(UUC) + 8 Phe-tRNA(UUU) + 5 Pro-tRNA(CCA) + 3 Pro-tRNA(CCC) + 4 Pro-tRNA(CCU) + 3 Ser-tRNA(AGC) + 11 Ser-tRNA(UCA) + 3 Ser-tRNA(UCC) + Ser-tRNA(UCG) + 13 Ser-tRNA(UCU) + 5 Thr-tRNA(ACA) + 2 Thr-tRNA(ACC) + 4 Thr-tRNA(ACU) + 12 Trp-tRNA(UGG) + 3 Tyr-tRNA(UAC) + 6 Tyr-tRNA(UAU) + 4 Val-tRNA(GUA) + 2 Val-tRNA(GUC) + 4 Val-tRNA(GUG) + 7 Val-tRNA(GUU) + 2 Arg-tRNA(AGG) + Arg-tRNA(CGC) + 3 Cys-tRNA(UGC) + 5 Cys-tRNA(UGU) + 3 Gly-tRNA(GGA) + 12 Ser-tRNA(AGU) + 3 Thr-tRNA(ACG) => 1446 H+ + 1446 phosphate + 746 ADP + 700 GDP + 16 tRNA(AAA) + 4 tRNA(AAC) + 6 tRNA(AAG) + 9 tRNA(AAU) + 5 tRNA(ACA) + 2 tRNA(ACC) + 4 tRNA(ACU) + 9 tRNA(AGA) + 3 tRNA(AGC) + 3 tRNA(AUA) + 6 tRNA(AUC) + 4 tRNA(AUG) + tRNA(AUG1) + 9 tRNA(AUU) + 10 tRNA(CAA) + 2 tRNA(CAC) + 2 tRNA(CAG) + 9 tRNA(CAU) + 5 tRNA(CCA) + 3 tRNA(CCC) + 4 tRNA(CCU) + 3 tRNA(CGU) + 5 tRNA(CUA) + 5 tRNA(CUC) + 4 tRNA(CUG) + 5 tRNA(CUU) + 14 tRNA(GAA) + 11 tRNA(GAC) + 6 tRNA(GAG) + 19 tRNA(GAU) + 8 tRNA(GCA) + 7 tRNA(GCC) + 3 tRNA(GCG) + 7 tRNA(GCU) + 4 tRNA(GGC) + 4 tRNA(GGG) + 8 tRNA(GGU) + 4 tRNA(GUA) + 2 tRNA(GUC) + 4 tRNA(GUG) + 7 tRNA(GUU) + 3 tRNA(UAC) + 6 tRNA(UAU) + 11 tRNA(UCA) + 3 tRNA(UCC) + tRNA(UCG) + 13 tRNA(UCU) + 12 tRNA(UGG) + 12 tRNA(UUA) + tRNA(UUC) + 4 tRNA(UUG) + 8 tRNA(UUU) + 3 tRNA(ACG) + 2 tRNA(AGG) + 12 tRNA(AGU) + tRNA(CGC) + 3 tRNA(GGA) + 3 tRNA(UGC) + 5 tRNA(UGU) + YGL100W_peptide  (cytoplasm)
   Genes: Ribosome

14451. biosynthesis of YLR208W Peptide (YLR208W_translation)
   1357 H2O + 761 ATP + 596 GTP + 4 Ala-tRNA(GCA) + 5 Ala-tRNA(GCC) + Ala-tRNA(GCG) + 13 Ala-tRNA(GCU) + 3 Arg-tRNA(AGA) + 2 Arg-tRNA(CGU) + 6 Asn-tRNA(AAC) + 7 Asn-tRNA(AAU) + 7 Asp-tRNA(GAC) + 10 Asp-tRNA(GAU) + 6 Gln-tRNA(CAA) + Gln-tRNA(CAG) + 21 Glu-tRNA(GAA) + 2 Glu-tRNA(GAG) + 6 Gly-tRNA(GGC) + 2 Gly-tRNA(GGG) + 12 Gly-tRNA(GGU) + 6 His-tRNA(CAC) + 6 His-tRNA(CAU) + 3 Ile-tRNA(AUA) + 6 Ile-tRNA(AUC) + 7 Ile-tRNA(AUU) + 4 Leu-tRNA(CUA) + 3 Leu-tRNA(CUG) + 4 Leu-tRNA(CUU) + 7 Leu-tRNA(UUA) + 6 Leu-tRNA(UUG) + 10 Lys-tRNA(AAA) + 10 Lys-tRNA(AAG) + Met1-tRNA(AUG1) + 3 Phe-tRNA(UUC) + 2 Phe-tRNA(UUU) + 5 Pro-tRNA(CCA) + 2 Pro-tRNA(CCC) + 3 Pro-tRNA(CCU) + 2 Ser-tRNA(AGC) + 3 Ser-tRNA(UCA) + 4 Ser-tRNA(UCC) + Ser-tRNA(UCG) + 14 Ser-tRNA(UCU) + 2 Thr-tRNA(ACA) + 5 Thr-tRNA(ACC) + 10 Thr-tRNA(ACU) + 15 Trp-tRNA(UGG) + Tyr-tRNA(UAC) + 6 Tyr-tRNA(UAU) + 5 Val-tRNA(GUA) + 6 Val-tRNA(GUC) + Val-tRNA(GUG) + 15 Val-tRNA(GUU) + 3 Arg-tRNA(CGC) + Cys-tRNA(UGC) + 2 Cys-tRNA(UGU) + 2 Gly-tRNA(GGA) + 2 Ser-tRNA(AGU) + Thr-tRNA(ACG) => 1357 H+ + 1357 phosphate + 761 ADP + 596 GDP + 10 tRNA(AAA) + 6 tRNA(AAC) + 10 tRNA(AAG) + 7 tRNA(AAU) + 2 tRNA(ACA) + 5 tRNA(ACC) + 10 tRNA(ACU) + 3 tRNA(AGA) + 2 tRNA(AGC) + 3 tRNA(AUA) + 6 tRNA(AUC) + tRNA(AUG1) + 7 tRNA(AUU) + 6 tRNA(CAA) + 6 tRNA(CAC) + tRNA(CAG) + 6 tRNA(CAU) + 5 tRNA(CCA) + 2 tRNA(CCC) + 3 tRNA(CCU) + 2 tRNA(CGU) + 4 tRNA(CUA) + 3 tRNA(CUG) + 4 tRNA(CUU) + 21 tRNA(GAA) + 7 tRNA(GAC) + 2 tRNA(GAG) + 10 tRNA(GAU) + 4 tRNA(GCA) + 5 tRNA(GCC) + tRNA(GCG) + 13 tRNA(GCU) + 6 tRNA(GGC) + 2 tRNA(GGG) + 12 tRNA(GGU) + 5 tRNA(GUA) + 6 tRNA(GUC) + tRNA(GUG) + 15 tRNA(GUU) + tRNA(UAC) + 6 tRNA(UAU) + 3 tRNA(UCA) + 4 tRNA(UCC) + tRNA(UCG) + 14 tRNA(UCU) + 15 tRNA(UGG) + 7 tRNA(UUA) + 3 tRNA(UUC) + 6 tRNA(UUG) + 2 tRNA(UUU) + tRNA(ACG) + 2 tRNA(AGU) + 3 tRNA(CGC) + 2 tRNA(GGA) + tRNA(UGC) + 2 tRNA(UGU) + YLR208W_peptide  (cytoplasm)
   Genes: Ribosome

14452. biosynthesis of YMR047C Peptide (YMR047C_translation)
   4557 H2O + 2329 ATP + 2228 GTP + 24 Ala-tRNA(GCA) + 15 Ala-tRNA(GCC) + 12 Ala-tRNA(GCG) + 24 Ala-tRNA(GCU) + 7 Arg-tRNA(AGA) + 2 Arg-tRNA(CGU) + 57 Asn-tRNA(AAC) + 79 Asn-tRNA(AAU) + 7 Asp-tRNA(GAC) + 17 Asp-tRNA(GAU) + 71 Gln-tRNA(CAA) + 39 Gln-tRNA(CAG) + 26 Glu-tRNA(GAA) + 8 Glu-tRNA(GAG) + 30 Gly-tRNA(GGC) + 15 Gly-tRNA(GGG) + 51 Gly-tRNA(GGU) + His-tRNA(CAC) + 6 His-tRNA(CAU) + 8 Ile-tRNA(AUA) + 11 Ile-tRNA(AUC) + 16 Ile-tRNA(AUU) + 4 Leu-tRNA(CUA) + 6 Leu-tRNA(CUC) + 6 Leu-tRNA(CUG) + 7 Leu-tRNA(CUU) + 25 Leu-tRNA(UUA) + 16 Leu-tRNA(UUG) + 36 Lys-tRNA(AAA) + 20 Lys-tRNA(AAG) + Met1-tRNA(AUG1) + 14 Met2-tRNA(AUG) + 19 Phe-tRNA(UUC) + 54 Phe-tRNA(UUU) + 21 Pro-tRNA(CCA) + 7 Pro-tRNA(CCC) + 19 Pro-tRNA(CCU) + 14 Ser-tRNA(AGC) + 23 Ser-tRNA(UCA) + 23 Ser-tRNA(UCC) + 9 Ser-tRNA(UCG) + 31 Ser-tRNA(UCU) + 29 Thr-tRNA(ACA) + 21 Thr-tRNA(ACC) + 36 Thr-tRNA(ACU) + 6 Tyr-tRNA(UAC) + 8 Tyr-tRNA(UAU) + 4 Val-tRNA(GUA) + 6 Val-tRNA(GUC) + 4 Val-tRNA(GUG) + 15 Val-tRNA(GUU) + 4 Arg-tRNA(AGG) + 3 Arg-tRNA(CGC) + 2 Arg-tRNA(CGG) + Cys-tRNA(UGC) + 3 Cys-tRNA(UGU) + 60 Gly-tRNA(GGA) + Pro-tRNA(CCG) + 19 Ser-tRNA(AGU) + 9 Thr-tRNA(ACG) + Arg-tRNA(CGA) => 4557 H+ + 4557 phosphate + 2329 ADP + 2228 GDP + 36 tRNA(AAA) + 57 tRNA(AAC) + 20 tRNA(AAG) + 79 tRNA(AAU) + 29 tRNA(ACA) + 21 tRNA(ACC) + 36 tRNA(ACU) + 7 tRNA(AGA) + 14 tRNA(AGC) + 8 tRNA(AUA) + 11 tRNA(AUC) + 14 tRNA(AUG) + tRNA(AUG1) + 16 tRNA(AUU) + 71 tRNA(CAA) + tRNA(CAC) + 39 tRNA(CAG) + 6 tRNA(CAU) + 21 tRNA(CCA) + 7 tRNA(CCC) + 19 tRNA(CCU) + 2 tRNA(CGU) + 4 tRNA(CUA) + 6 tRNA(CUC) + 6 tRNA(CUG) + 7 tRNA(CUU) + 26 tRNA(GAA) + 7 tRNA(GAC) + 8 tRNA(GAG) + 17 tRNA(GAU) + 24 tRNA(GCA) + 15 tRNA(GCC) + 12 tRNA(GCG) + 24 tRNA(GCU) + 30 tRNA(GGC) + 15 tRNA(GGG) + 51 tRNA(GGU) + 4 tRNA(GUA) + 6 tRNA(GUC) + 4 tRNA(GUG) + 15 tRNA(GUU) + 6 tRNA(UAC) + 8 tRNA(UAU) + 23 tRNA(UCA) + 23 tRNA(UCC) + 9 tRNA(UCG) + 31 tRNA(UCU) + 25 tRNA(UUA) + 19 tRNA(UUC) + 16 tRNA(UUG) + 54 tRNA(UUU) + 9 tRNA(ACG) + 4 tRNA(AGG) + 19 tRNA(AGU) + tRNA(CCG) + 3 tRNA(CGC) + 2 tRNA(CGG) + 60 tRNA(GGA) + tRNA(UGC) + 3 tRNA(UGU) + tRNA(CGA) + YMR047C_peptide  (cytoplasm)
   Genes: Ribosome

14453. biosynthesis of YKL068W Peptide (YKL068W_translation)
   4012 H2O + 2092 ATP + 1920 GTP + 16 Ala-tRNA(GCA) + 14 Ala-tRNA(GCC) + 2 Ala-tRNA(GCG) + 8 Ala-tRNA(GCU) + 11 Arg-tRNA(AGA) + 2 Arg-tRNA(CGU) + 60 Asn-tRNA(AAC) + 84 Asn-tRNA(AAU) + 7 Asp-tRNA(GAC) + 17 Asp-tRNA(GAU) + 42 Gln-tRNA(CAA) + 19 Gln-tRNA(CAG) + 16 Glu-tRNA(GAA) + 3 Glu-tRNA(GAG) + 30 Gly-tRNA(GGC) + 19 Gly-tRNA(GGG) + 32 Gly-tRNA(GGU) + 2 His-tRNA(CAC) + 5 His-tRNA(CAU) + 12 Ile-tRNA(AUA) + 2 Ile-tRNA(AUC) + 13 Ile-tRNA(AUU) + 9 Leu-tRNA(CUA) + 3 Leu-tRNA(CUC) + 8 Leu-tRNA(CUG) + 15 Leu-tRNA(CUU) + 18 Leu-tRNA(UUA) + 14 Leu-tRNA(UUG) + 31 Lys-tRNA(AAA) + 14 Lys-tRNA(AAG) + Met1-tRNA(AUG1) + 9 Met2-tRNA(AUG) + 12 Phe-tRNA(UUC) + 48 Phe-tRNA(UUU) + 18 Pro-tRNA(CCA) + 7 Pro-tRNA(CCC) + 17 Pro-tRNA(CCU) + 20 Ser-tRNA(AGC) + 35 Ser-tRNA(UCA) + 20 Ser-tRNA(UCC) + 8 Ser-tRNA(UCG) + 25 Ser-tRNA(UCU) + 26 Thr-tRNA(ACA) + 28 Thr-tRNA(ACC) + 25 Thr-tRNA(ACU) + Trp-tRNA(UGG) + 4 Tyr-tRNA(UAC) + 8 Tyr-tRNA(UAU) + 7 Val-tRNA(GUA) + 4 Val-tRNA(GUC) + 6 Val-tRNA(GUG) + 11 Val-tRNA(GUU) + Arg-tRNA(AGG) + Cys-tRNA(UGC) + 4 Cys-tRNA(UGU) + 39 Gly-tRNA(GGA) + 3 Pro-tRNA(CCG) + 30 Ser-tRNA(AGU) + 13 Thr-tRNA(ACG) => 4012 H+ + 4012 phosphate + 2092 ADP + 1920 GDP + 31 tRNA(AAA) + 60 tRNA(AAC) + 14 tRNA(AAG) + 84 tRNA(AAU) + 26 tRNA(ACA) + 28 tRNA(ACC) + 25 tRNA(ACU) + 11 tRNA(AGA) + 20 tRNA(AGC) + 12 tRNA(AUA) + 2 tRNA(AUC) + 9 tRNA(AUG) + tRNA(AUG1) + 13 tRNA(AUU) + 42 tRNA(CAA) + 2 tRNA(CAC) + 19 tRNA(CAG) + 5 tRNA(CAU) + 18 tRNA(CCA) + 7 tRNA(CCC) + 17 tRNA(CCU) + 2 tRNA(CGU) + 9 tRNA(CUA) + 3 tRNA(CUC) + 8 tRNA(CUG) + 15 tRNA(CUU) + 16 tRNA(GAA) + 7 tRNA(GAC) + 3 tRNA(GAG) + 17 tRNA(GAU) + 16 tRNA(GCA) + 14 tRNA(GCC) + 2 tRNA(GCG) + 8 tRNA(GCU) + 30 tRNA(GGC) + 19 tRNA(GGG) + 32 tRNA(GGU) + 7 tRNA(GUA) + 4 tRNA(GUC) + 6 tRNA(GUG) + 11 tRNA(GUU) + 4 tRNA(UAC) + 8 tRNA(UAU) + 35 tRNA(UCA) + 20 tRNA(UCC) + 8 tRNA(UCG) + 25 tRNA(UCU) + tRNA(UGG) + 18 tRNA(UUA) + 12 tRNA(UUC) + 14 tRNA(UUG) + 48 tRNA(UUU) + 13 tRNA(ACG) + tRNA(AGG) + 30 tRNA(AGU) + 3 tRNA(CCG) + 39 tRNA(GGA) + tRNA(UGC) + 4 tRNA(UGU) + YKL068W_peptide  (cytoplasm)
   Genes: Ribosome

14454. biosynthesis of YJL041W Peptide (YJL041W_translation)
   3371 H2O + 1723 ATP + 1648 GTP + 18 Ala-tRNA(GCA) + 23 Ala-tRNA(GCC) + 10 Ala-tRNA(GCG) + 33 Ala-tRNA(GCU) + Arg-tRNA(AGA) + 37 Asn-tRNA(AAC) + 53 Asn-tRNA(AAU) + 16 Asp-tRNA(GAC) + 33 Asp-tRNA(GAU) + 21 Gln-tRNA(CAA) + 8 Gln-tRNA(CAG) + 38 Glu-tRNA(GAA) + 9 Glu-tRNA(GAG) + 11 Gly-tRNA(GGC) + 4 Gly-tRNA(GGG) + 34 Gly-tRNA(GGU) + 3 His-tRNA(CAU) + 4 Ile-tRNA(AUA) + 7 Ile-tRNA(AUC) + 4 Ile-tRNA(AUU) + 7 Leu-tRNA(CUA) + 2 Leu-tRNA(CUC) + 3 Leu-tRNA(CUG) + 4 Leu-tRNA(CUU) + 9 Leu-tRNA(UUA) + 6 Leu-tRNA(UUG) + 43 Lys-tRNA(AAA) + 47 Lys-tRNA(AAG) + Met1-tRNA(AUG1) + Met2-tRNA(AUG) + 26 Phe-tRNA(UUC) + 36 Phe-tRNA(UUU) + 16 Pro-tRNA(CCA) + 8 Pro-tRNA(CCC) + 15 Pro-tRNA(CCU) + 7 Ser-tRNA(AGC) + 30 Ser-tRNA(UCA) + 22 Ser-tRNA(UCC) + 12 Ser-tRNA(UCG) + 29 Ser-tRNA(UCU) + 26 Thr-tRNA(ACA) + 12 Thr-tRNA(ACC) + 21 Thr-tRNA(ACU) + 2 Trp-tRNA(UGG) + Tyr-tRNA(UAC) + 3 Tyr-tRNA(UAU) + 4 Val-tRNA(GUA) + 3 Val-tRNA(GUC) + 3 Val-tRNA(GUG) + 5 Val-tRNA(GUU) + 2 Arg-tRNA(AGG) + 16 Gly-tRNA(GGA) + 3 Pro-tRNA(CCG) + 20 Ser-tRNA(AGU) + 11 Thr-tRNA(ACG) => 3371 H+ + 3371 phosphate + 1723 ADP + 1648 GDP + 43 tRNA(AAA) + 37 tRNA(AAC) + 47 tRNA(AAG) + 53 tRNA(AAU) + 26 tRNA(ACA) + 12 tRNA(ACC) + 21 tRNA(ACU) + tRNA(AGA) + 7 tRNA(AGC) + 4 tRNA(AUA) + 7 tRNA(AUC) + tRNA(AUG) + tRNA(AUG1) + 4 tRNA(AUU) + 21 tRNA(CAA) + 8 tRNA(CAG) + 3 tRNA(CAU) + 16 tRNA(CCA) + 8 tRNA(CCC) + 15 tRNA(CCU) + 7 tRNA(CUA) + 2 tRNA(CUC) + 3 tRNA(CUG) + 4 tRNA(CUU) + 38 tRNA(GAA) + 16 tRNA(GAC) + 9 tRNA(GAG) + 33 tRNA(GAU) + 18 tRNA(GCA) + 23 tRNA(GCC) + 10 tRNA(GCG) + 33 tRNA(GCU) + 11 tRNA(GGC) + 4 tRNA(GGG) + 34 tRNA(GGU) + 4 tRNA(GUA) + 3 tRNA(GUC) + 3 tRNA(GUG) + 5 tRNA(GUU) + tRNA(UAC) + 3 tRNA(UAU) + 30 tRNA(UCA) + 22 tRNA(UCC) + 12 tRNA(UCG) + 29 tRNA(UCU) + 2 tRNA(UGG) + 9 tRNA(UUA) + 26 tRNA(UUC) + 6 tRNA(UUG) + 36 tRNA(UUU) + 11 tRNA(ACG) + 2 tRNA(AGG) + 20 tRNA(AGU) + 3 tRNA(CCG) + 16 tRNA(GGA) + YJL041W_peptide  (cytoplasm)
   Genes: Ribosome

14455. biosynthesis of YGR119C Peptide (YGR119C_translation)
   2322 H2O + 1238 ATP + 1084 GTP + 13 Ala-tRNA(GCA) + 3 Ala-tRNA(GCC) + 3 Ala-tRNA(GCG) + 13 Ala-tRNA(GCU) + 4 Arg-tRNA(AGA) + 4 Arg-tRNA(CGU) + 19 Asn-tRNA(AAC) + 30 Asn-tRNA(AAU) + 3 Asp-tRNA(GAC) + 7 Asp-tRNA(GAU) + 40 Gln-tRNA(CAA) + 20 Gln-tRNA(CAG) + 17 Glu-tRNA(GAA) + 6 Glu-tRNA(GAG) + 16 Gly-tRNA(GGC) + 8 Gly-tRNA(GGG) + 22 Gly-tRNA(GGU) + 3 His-tRNA(CAU) + 4 Ile-tRNA(AUA) + 2 Ile-tRNA(AUC) + 16 Ile-tRNA(AUU) + 3 Leu-tRNA(CUA) + Leu-tRNA(CUC) + 6 Leu-tRNA(CUG) + 9 Leu-tRNA(CUU) + 14 Leu-tRNA(UUA) + 11 Leu-tRNA(UUG) + 24 Lys-tRNA(AAA) + 10 Lys-tRNA(AAG) + Met1-tRNA(AUG1) + 6 Met2-tRNA(AUG) + 7 Phe-tRNA(UUC) + 16 Phe-tRNA(UUU) + 8 Pro-tRNA(CCA) + 2 Pro-tRNA(CCC) + 9 Pro-tRNA(CCU) + 8 Ser-tRNA(AGC) + 9 Ser-tRNA(UCA) + 8 Ser-tRNA(UCC) + 4 Ser-tRNA(UCG) + 7 Ser-tRNA(UCU) + 21 Thr-tRNA(ACA) + 10 Thr-tRNA(ACC) + 18 Thr-tRNA(ACU) + 5 Trp-tRNA(UGG) + Tyr-tRNA(UAC) + 5 Tyr-tRNA(UAU) + 7 Val-tRNA(GUA) + 4 Val-tRNA(GUG) + 3 Val-tRNA(GUU) + 2 Arg-tRNA(AGG) + Arg-tRNA(CGC) + Arg-tRNA(CGG) + Cys-tRNA(UGU) + 24 Gly-tRNA(GGA) + 2 Pro-tRNA(CCG) + 11 Ser-tRNA(AGU) + 9 Thr-tRNA(ACG) => 2322 H+ + 2322 phosphate + 1238 ADP + 1084 GDP + 24 tRNA(AAA) + 19 tRNA(AAC) + 10 tRNA(AAG) + 30 tRNA(AAU) + 21 tRNA(ACA) + 10 tRNA(ACC) + 18 tRNA(ACU) + 4 tRNA(AGA) + 8 tRNA(AGC) + 4 tRNA(AUA) + 2 tRNA(AUC) + 6 tRNA(AUG) + tRNA(AUG1) + 16 tRNA(AUU) + 40 tRNA(CAA) + 20 tRNA(CAG) + 3 tRNA(CAU) + 8 tRNA(CCA) + 2 tRNA(CCC) + 9 tRNA(CCU) + 4 tRNA(CGU) + 3 tRNA(CUA) + tRNA(CUC) + 6 tRNA(CUG) + 9 tRNA(CUU) + 17 tRNA(GAA) + 3 tRNA(GAC) + 6 tRNA(GAG) + 7 tRNA(GAU) + 13 tRNA(GCA) + 3 tRNA(GCC) + 3 tRNA(GCG) + 13 tRNA(GCU) + 16 tRNA(GGC) + 8 tRNA(GGG) + 22 tRNA(GGU) + 7 tRNA(GUA) + 4 tRNA(GUG) + 3 tRNA(GUU) + tRNA(UAC) + 5 tRNA(UAU) + 9 tRNA(UCA) + 8 tRNA(UCC) + 4 tRNA(UCG) + 7 tRNA(UCU) + 5 tRNA(UGG) + 14 tRNA(UUA) + 7 tRNA(UUC) + 11 tRNA(UUG) + 16 tRNA(UUU) + 9 tRNA(ACG) + 2 tRNA(AGG) + 11 tRNA(AGU) + 2 tRNA(CCG) + tRNA(CGC) + tRNA(CGG) + 24 tRNA(GGA) + tRNA(UGU) + YGR119C_peptide  (cytoplasm)
   Genes: Ribosome

14456. biosynthesis of YGL172W Peptide (YGL172W_translation)
   1931 H2O + 985 ATP + 946 GTP + 16 Ala-tRNA(GCA) + 8 Ala-tRNA(GCC) + 5 Ala-tRNA(GCG) + 8 Ala-tRNA(GCU) + Arg-tRNA(AGA) + 4 Arg-tRNA(CGU) + 17 Asn-tRNA(AAC) + 29 Asn-tRNA(AAU) + 4 Asp-tRNA(GAC) + 14 Asp-tRNA(GAU) + 22 Gln-tRNA(CAA) + 16 Gln-tRNA(CAG) + 8 Glu-tRNA(GAA) + 6 Glu-tRNA(GAG) + 16 Gly-tRNA(GGC) + 8 Gly-tRNA(GGG) + 18 Gly-tRNA(GGU) + His-tRNA(CAC) + 4 His-tRNA(CAU) + 6 Ile-tRNA(AUA) + 8 Ile-tRNA(AUC) + 10 Ile-tRNA(AUU) + 12 Leu-tRNA(CUA) + 5 Leu-tRNA(CUC) + 5 Leu-tRNA(CUG) + 2 Leu-tRNA(CUU) + 13 Leu-tRNA(UUA) + 10 Leu-tRNA(UUG) + 14 Lys-tRNA(AAA) + 8 Lys-tRNA(AAG) + Met1-tRNA(AUG1) + 6 Met2-tRNA(AUG) + 5 Phe-tRNA(UUC) + 20 Phe-tRNA(UUU) + 7 Pro-tRNA(CCA) + 8 Pro-tRNA(CCU) + 7 Ser-tRNA(AGC) + 8 Ser-tRNA(UCA) + 6 Ser-tRNA(UCC) + 7 Ser-tRNA(UCG) + 16 Ser-tRNA(UCU) + 16 Thr-tRNA(ACA) + 6 Thr-tRNA(ACC) + 12 Thr-tRNA(ACU) + 3 Tyr-tRNA(UAC) + 2 Tyr-tRNA(UAU) + Val-tRNA(GUA) + 2 Val-tRNA(GUC) + 3 Val-tRNA(GUG) + Val-tRNA(GUU) + Arg-tRNA(CGG) + 2 Cys-tRNA(UGC) + 16 Gly-tRNA(GGA) + 2 Pro-tRNA(CCG) + 10 Ser-tRNA(AGU) + 6 Thr-tRNA(ACG) => 1931 H+ + 1931 phosphate + 985 ADP + 946 GDP + 14 tRNA(AAA) + 17 tRNA(AAC) + 8 tRNA(AAG) + 29 tRNA(AAU) + 16 tRNA(ACA) + 6 tRNA(ACC) + 12 tRNA(ACU) + tRNA(AGA) + 7 tRNA(AGC) + 6 tRNA(AUA) + 8 tRNA(AUC) + 6 tRNA(AUG) + tRNA(AUG1) + 10 tRNA(AUU) + 22 tRNA(CAA) + tRNA(CAC) + 16 tRNA(CAG) + 4 tRNA(CAU) + 7 tRNA(CCA) + 8 tRNA(CCU) + 4 tRNA(CGU) + 12 tRNA(CUA) + 5 tRNA(CUC) + 5 tRNA(CUG) + 2 tRNA(CUU) + 8 tRNA(GAA) + 4 tRNA(GAC) + 6 tRNA(GAG) + 14 tRNA(GAU) + 16 tRNA(GCA) + 8 tRNA(GCC) + 5 tRNA(GCG) + 8 tRNA(GCU) + 16 tRNA(GGC) + 8 tRNA(GGG) + 18 tRNA(GGU) + tRNA(GUA) + 2 tRNA(GUC) + 3 tRNA(GUG) + tRNA(GUU) + 3 tRNA(UAC) + 2 tRNA(UAU) + 8 tRNA(UCA) + 6 tRNA(UCC) + 7 tRNA(UCG) + 16 tRNA(UCU) + 13 tRNA(UUA) + 5 tRNA(UUC) + 10 tRNA(UUG) + 20 tRNA(UUU) + 6 tRNA(ACG) + 10 tRNA(AGU) + 2 tRNA(CCG) + tRNA(CGG) + 16 tRNA(GGA) + 2 tRNA(UGC) + YGL172W_peptide  (cytoplasm)
   Genes: Ribosome

14457. biosynthesis of YMR153W Peptide (YMR153W_translation)
   1971 H2O + 1019 ATP + 952 GTP + 9 Ala-tRNA(GCA) + 5 Ala-tRNA(GCC) + 6 Ala-tRNA(GCG) + 9 Ala-tRNA(GCU) + 8 Arg-tRNA(AGA) + 4 Arg-tRNA(CGU) + 11 Asn-tRNA(AAC) + 34 Asn-tRNA(AAU) + 5 Asp-tRNA(GAC) + 19 Asp-tRNA(GAU) + 14 Gln-tRNA(CAA) + 6 Gln-tRNA(CAG) + 18 Glu-tRNA(GAA) + 8 Glu-tRNA(GAG) + 3 Gly-tRNA(GGC) + 5 Gly-tRNA(GGG) + 6 Gly-tRNA(GGU) + His-tRNA(CAC) + 4 His-tRNA(CAU) + 11 Ile-tRNA(AUA) + 5 Ile-tRNA(AUC) + 11 Ile-tRNA(AUU) + Leu-tRNA(CUA) + 3 Leu-tRNA(CUC) + 5 Leu-tRNA(CUG) + 5 Leu-tRNA(CUU) + 12 Leu-tRNA(UUA) + 10 Leu-tRNA(UUG) + 28 Lys-tRNA(AAA) + 18 Lys-tRNA(AAG) + Met1-tRNA(AUG1) + 3 Met2-tRNA(AUG) + 10 Phe-tRNA(UUC) + 13 Phe-tRNA(UUU) + 10 Pro-tRNA(CCA) + 4 Pro-tRNA(CCC) + 6 Pro-tRNA(CCU) + 6 Ser-tRNA(AGC) + 12 Ser-tRNA(UCA) + 10 Ser-tRNA(UCC) + 7 Ser-tRNA(UCG) + 12 Ser-tRNA(UCU) + 7 Thr-tRNA(ACA) + 4 Thr-tRNA(ACC) + 9 Thr-tRNA(ACU) + 7 Trp-tRNA(UGG) + Tyr-tRNA(UAC) + 5 Tyr-tRNA(UAU) + 4 Val-tRNA(GUA) + 4 Val-tRNA(GUC) + 2 Val-tRNA(GUG) + 6 Val-tRNA(GUU) + 4 Arg-tRNA(AGG) + 3 Arg-tRNA(CGC) + Cys-tRNA(UGU) + 11 Gly-tRNA(GGA) + 7 Pro-tRNA(CCG) + 16 Ser-tRNA(AGU) + 6 Thr-tRNA(ACG) => 1971 H+ + 1971 phosphate + 1019 ADP + 952 GDP + 28 tRNA(AAA) + 11 tRNA(AAC) + 18 tRNA(AAG) + 34 tRNA(AAU) + 7 tRNA(ACA) + 4 tRNA(ACC) + 9 tRNA(ACU) + 8 tRNA(AGA) + 6 tRNA(AGC) + 11 tRNA(AUA) + 5 tRNA(AUC) + 3 tRNA(AUG) + tRNA(AUG1) + 11 tRNA(AUU) + 14 tRNA(CAA) + tRNA(CAC) + 6 tRNA(CAG) + 4 tRNA(CAU) + 10 tRNA(CCA) + 4 tRNA(CCC) + 6 tRNA(CCU) + 4 tRNA(CGU) + tRNA(CUA) + 3 tRNA(CUC) + 5 tRNA(CUG) + 5 tRNA(CUU) + 18 tRNA(GAA) + 5 tRNA(GAC) + 8 tRNA(GAG) + 19 tRNA(GAU) + 9 tRNA(GCA) + 5 tRNA(GCC) + 6 tRNA(GCG) + 9 tRNA(GCU) + 3 tRNA(GGC) + 5 tRNA(GGG) + 6 tRNA(GGU) + 4 tRNA(GUA) + 4 tRNA(GUC) + 2 tRNA(GUG) + 6 tRNA(GUU) + tRNA(UAC) + 5 tRNA(UAU) + 12 tRNA(UCA) + 10 tRNA(UCC) + 7 tRNA(UCG) + 12 tRNA(UCU) + 7 tRNA(UGG) + 12 tRNA(UUA) + 10 tRNA(UUC) + 10 tRNA(UUG) + 13 tRNA(UUU) + 6 tRNA(ACG) + 4 tRNA(AGG) + 16 tRNA(AGU) + 7 tRNA(CCG) + 3 tRNA(CGC) + 11 tRNA(GGA) + tRNA(UGU) + YMR153W_peptide  (cytoplasm)
   Genes: Ribosome

14458. biosynthesis of YDL088C Peptide (YDL088C_translation)
   2304 H2O + 1246 ATP + 1058 GTP + 8 Ala-tRNA(GCA) + 3 Ala-tRNA(GCC) + 4 Ala-tRNA(GCG) + 6 Ala-tRNA(GCU) + 9 Arg-tRNA(AGA) + 2 Arg-tRNA(CGU) + 26 Asn-tRNA(AAC) + 53 Asn-tRNA(AAU) + 9 Asp-tRNA(GAC) + 18 Asp-tRNA(GAU) + 21 Gln-tRNA(CAA) + 12 Gln-tRNA(CAG) + 17 Glu-tRNA(GAA) + 3 Glu-tRNA(GAG) + 9 Gly-tRNA(GGC) + 2 Gly-tRNA(GGG) + 12 Gly-tRNA(GGU) + 3 His-tRNA(CAC) + 10 His-tRNA(CAU) + 11 Ile-tRNA(AUA) + 6 Ile-tRNA(AUC) + 15 Ile-tRNA(AUU) + 2 Leu-tRNA(CUA) + 2 Leu-tRNA(CUC) + 6 Leu-tRNA(CUG) + 2 Leu-tRNA(CUU) + 7 Leu-tRNA(UUA) + 11 Leu-tRNA(UUG) + 18 Lys-tRNA(AAA) + 9 Lys-tRNA(AAG) + Met1-tRNA(AUG1) + 7 Met2-tRNA(AUG) + 10 Phe-tRNA(UUC) + 13 Phe-tRNA(UUU) + 15 Pro-tRNA(CCA) + 2 Pro-tRNA(CCC) + 7 Pro-tRNA(CCU) + 4 Ser-tRNA(AGC) + 11 Ser-tRNA(UCA) + 11 Ser-tRNA(UCC) + 7 Ser-tRNA(UCG) + 22 Ser-tRNA(UCU) + 13 Thr-tRNA(ACA) + 5 Thr-tRNA(ACC) + 14 Thr-tRNA(ACU) + 5 Trp-tRNA(UGG) + 3 Tyr-tRNA(UAC) + 8 Tyr-tRNA(UAU) + 6 Val-tRNA(GUA) + 3 Val-tRNA(GUC) + 3 Val-tRNA(GUG) + 6 Val-tRNA(GUU) + 3 Arg-tRNA(AGG) + 3 Arg-tRNA(CGC) + Arg-tRNA(CGG) + 2 Cys-tRNA(UGC) + Cys-tRNA(UGU) + 7 Gly-tRNA(GGA) + 4 Pro-tRNA(CCG) + 8 Ser-tRNA(AGU) + 4 Thr-tRNA(ACG) + 3 Arg-tRNA(CGA) => 2304 H+ + 2304 phosphate + 1246 ADP + 1058 GDP + 18 tRNA(AAA) + 26 tRNA(AAC) + 9 tRNA(AAG) + 53 tRNA(AAU) + 13 tRNA(ACA) + 5 tRNA(ACC) + 14 tRNA(ACU) + 9 tRNA(AGA) + 4 tRNA(AGC) + 11 tRNA(AUA) + 6 tRNA(AUC) + 7 tRNA(AUG) + tRNA(AUG1) + 15 tRNA(AUU) + 21 tRNA(CAA) + 3 tRNA(CAC) + 12 tRNA(CAG) + 10 tRNA(CAU) + 15 tRNA(CCA) + 2 tRNA(CCC) + 7 tRNA(CCU) + 2 tRNA(CGU) + 2 tRNA(CUA) + 2 tRNA(CUC) + 6 tRNA(CUG) + 2 tRNA(CUU) + 17 tRNA(GAA) + 9 tRNA(GAC) + 3 tRNA(GAG) + 18 tRNA(GAU) + 8 tRNA(GCA) + 3 tRNA(GCC) + 4 tRNA(GCG) + 6 tRNA(GCU) + 9 tRNA(GGC) + 2 tRNA(GGG) + 12 tRNA(GGU) + 6 tRNA(GUA) + 3 tRNA(GUC) + 3 tRNA(GUG) + 6 tRNA(GUU) + 3 tRNA(UAC) + 8 tRNA(UAU) + 11 tRNA(UCA) + 11 tRNA(UCC) + 7 tRNA(UCG) + 22 tRNA(UCU) + 5 tRNA(UGG) + 7 tRNA(UUA) + 10 tRNA(UUC) + 11 tRNA(UUG) + 13 tRNA(UUU) + 4 tRNA(ACG) + 3 tRNA(AGG) + 8 tRNA(AGU) + 4 tRNA(CCG) + 3 tRNA(CGC) + tRNA(CGG) + 7 tRNA(GGA) + 2 tRNA(UGC) + tRNA(UGU) + 3 tRNA(CGA) + YDL088C_peptide  (cytoplasm)
   Genes: Ribosome

14459. biosynthesis of YAR002W Peptide (YAR002W_translation)
   2213 H2O + 1133 ATP + 1080 GTP + 12 Ala-tRNA(GCA) + 6 Ala-tRNA(GCC) + 7 Ala-tRNA(GCG) + 15 Ala-tRNA(GCU) + 9 Arg-tRNA(AGA) + 2 Arg-tRNA(CGU) + 15 Asn-tRNA(AAC) + 31 Asn-tRNA(AAU) + 4 Asp-tRNA(GAC) + 15 Asp-tRNA(GAU) + 14 Gln-tRNA(CAA) + 4 Gln-tRNA(CAG) + 27 Glu-tRNA(GAA) + 14 Glu-tRNA(GAG) + 4 Gly-tRNA(GGC) + 9 Gly-tRNA(GGU) + His-tRNA(CAC) + 5 His-tRNA(CAU) + 7 Ile-tRNA(AUA) + 8 Ile-tRNA(AUC) + 8 Ile-tRNA(AUU) + 4 Leu-tRNA(CUA) + 2 Leu-tRNA(CUG) + 7 Leu-tRNA(CUU) + 6 Leu-tRNA(UUA) + 6 Leu-tRNA(UUG) + 31 Lys-tRNA(AAA) + 21 Lys-tRNA(AAG) + Met1-tRNA(AUG1) + 5 Met2-tRNA(AUG) + 9 Phe-tRNA(UUC) + 14 Phe-tRNA(UUU) + 18 Pro-tRNA(CCA) + 5 Pro-tRNA(CCC) + 10 Pro-tRNA(CCU) + 11 Ser-tRNA(AGC) + 29 Ser-tRNA(UCA) + 11 Ser-tRNA(UCC) + 6 Ser-tRNA(UCG) + 16 Ser-tRNA(UCU) + 8 Thr-tRNA(ACA) + 8 Thr-tRNA(ACC) + 14 Thr-tRNA(ACU) + 5 Tyr-tRNA(UAC) + 10 Tyr-tRNA(UAU) + 5 Val-tRNA(GUA) + 4 Val-tRNA(GUC) + 6 Val-tRNA(GUG) + 16 Val-tRNA(GUU) + 5 Arg-tRNA(AGG) + 3 Arg-tRNA(CGC) + Arg-tRNA(CGG) + 7 Gly-tRNA(GGA) + 2 Pro-tRNA(CCG) + 14 Ser-tRNA(AGU) + Thr-tRNA(ACG) + Arg-tRNA(CGA) => 2213 H+ + 2213 phosphate + 1133 ADP + 1080 GDP + 31 tRNA(AAA) + 15 tRNA(AAC) + 21 tRNA(AAG) + 31 tRNA(AAU) + 8 tRNA(ACA) + 8 tRNA(ACC) + 14 tRNA(ACU) + 9 tRNA(AGA) + 11 tRNA(AGC) + 7 tRNA(AUA) + 8 tRNA(AUC) + 5 tRNA(AUG) + tRNA(AUG1) + 8 tRNA(AUU) + 14 tRNA(CAA) + tRNA(CAC) + 4 tRNA(CAG) + 5 tRNA(CAU) + 18 tRNA(CCA) + 5 tRNA(CCC) + 10 tRNA(CCU) + 2 tRNA(CGU) + 4 tRNA(CUA) + 2 tRNA(CUG) + 7 tRNA(CUU) + 27 tRNA(GAA) + 4 tRNA(GAC) + 14 tRNA(GAG) + 15 tRNA(GAU) + 12 tRNA(GCA) + 6 tRNA(GCC) + 7 tRNA(GCG) + 15 tRNA(GCU) + 4 tRNA(GGC) + 9 tRNA(GGU) + 5 tRNA(GUA) + 4 tRNA(GUC) + 6 tRNA(GUG) + 16 tRNA(GUU) + 5 tRNA(UAC) + 10 tRNA(UAU) + 29 tRNA(UCA) + 11 tRNA(UCC) + 6 tRNA(UCG) + 16 tRNA(UCU) + 6 tRNA(UUA) + 9 tRNA(UUC) + 6 tRNA(UUG) + 14 tRNA(UUU) + tRNA(ACG) + 5 tRNA(AGG) + 14 tRNA(AGU) + 2 tRNA(CCG) + 3 tRNA(CGC) + tRNA(CGG) + 7 tRNA(GGA) + tRNA(CGA) + YAR002W_peptide  (cytoplasm)
   Genes: Ribosome

14460. biosynthesis of YOR098C Peptide (YOR098C_translation)
   4422 H2O + 2268 ATP + 2154 GTP + 27 Ala-tRNA(GCA) + 12 Ala-tRNA(GCC) + 13 Ala-tRNA(GCG) + 25 Ala-tRNA(GCU) + 12 Arg-tRNA(AGA) + 5 Arg-tRNA(CGU) + 27 Asn-tRNA(AAC) + 73 Asn-tRNA(AAU) + 14 Asp-tRNA(GAC) + 25 Asp-tRNA(GAU) + 20 Gln-tRNA(CAA) + 11 Gln-tRNA(CAG) + 29 Glu-tRNA(GAA) + 23 Glu-tRNA(GAG) + 20 Gly-tRNA(GGC) + 9 Gly-tRNA(GGG) + 37 Gly-tRNA(GGU) + 3 His-tRNA(CAC) + 6 His-tRNA(CAU) + 8 Ile-tRNA(AUA) + 4 Ile-tRNA(AUC) + 20 Ile-tRNA(AUU) + 5 Leu-tRNA(CUA) + 4 Leu-tRNA(CUC) + 4 Leu-tRNA(CUG) + 3 Leu-tRNA(CUU) + 15 Leu-tRNA(UUA) + 11 Leu-tRNA(UUG) + 50 Lys-tRNA(AAA) + 43 Lys-tRNA(AAG) + Met1-tRNA(AUG1) + 11 Met2-tRNA(AUG) + 20 Phe-tRNA(UUC) + 51 Phe-tRNA(UUU) + 27 Pro-tRNA(CCA) + 11 Pro-tRNA(CCC) + 30 Pro-tRNA(CCU) + 17 Ser-tRNA(AGC) + 47 Ser-tRNA(UCA) + 17 Ser-tRNA(UCC) + 17 Ser-tRNA(UCG) + 44 Ser-tRNA(UCU) + 44 Thr-tRNA(ACA) + 24 Thr-tRNA(ACC) + 37 Thr-tRNA(ACU) + Trp-tRNA(UGG) + 2 Tyr-tRNA(UAC) + 3 Tyr-tRNA(UAU) + 6 Val-tRNA(GUA) + 8 Val-tRNA(GUC) + 6 Val-tRNA(GUG) + 17 Val-tRNA(GUU) + 11 Arg-tRNA(AGG) + Arg-tRNA(CGC) + Arg-tRNA(CGG) + 2 Cys-tRNA(UGC) + 21 Gly-tRNA(GGA) + 9 Pro-tRNA(CCG) + 19 Ser-tRNA(AGU) + 13 Thr-tRNA(ACG) => 4422 H+ + 4422 phosphate + 2268 ADP + 2154 GDP + 50 tRNA(AAA) + 27 tRNA(AAC) + 43 tRNA(AAG) + 73 tRNA(AAU) + 44 tRNA(ACA) + 24 tRNA(ACC) + 37 tRNA(ACU) + 12 tRNA(AGA) + 17 tRNA(AGC) + 8 tRNA(AUA) + 4 tRNA(AUC) + 11 tRNA(AUG) + tRNA(AUG1) + 20 tRNA(AUU) + 20 tRNA(CAA) + 3 tRNA(CAC) + 11 tRNA(CAG) + 6 tRNA(CAU) + 27 tRNA(CCA) + 11 tRNA(CCC) + 30 tRNA(CCU) + 5 tRNA(CGU) + 5 tRNA(CUA) + 4 tRNA(CUC) + 4 tRNA(CUG) + 3 tRNA(CUU) + 29 tRNA(GAA) + 14 tRNA(GAC) + 23 tRNA(GAG) + 25 tRNA(GAU) + 27 tRNA(GCA) + 12 tRNA(GCC) + 13 tRNA(GCG) + 25 tRNA(GCU) + 20 tRNA(GGC) + 9 tRNA(GGG) + 37 tRNA(GGU) + 6 tRNA(GUA) + 8 tRNA(GUC) + 6 tRNA(GUG) + 17 tRNA(GUU) + 2 tRNA(UAC) + 3 tRNA(UAU) + 47 tRNA(UCA) + 17 tRNA(UCC) + 17 tRNA(UCG) + 44 tRNA(UCU) + tRNA(UGG) + 15 tRNA(UUA) + 20 tRNA(UUC) + 11 tRNA(UUG) + 51 tRNA(UUU) + 13 tRNA(ACG) + 11 tRNA(AGG) + 19 tRNA(AGU) + 9 tRNA(CCG) + tRNA(CGC) + tRNA(CGG) + 21 tRNA(GGA) + 2 tRNA(UGC) + YOR098C_peptide  (cytoplasm)
   Genes: Ribosome